KBase model GCF_000007845.1: Fatty acid biosynthesis
Organism: Bacillus anthracis str. Ames
29 reactions and 21 genes.
The model file names no subsystems; reactions are grouped by the subsystem or pathway that their identifiers have in BiGG, VMH, KEGG or MetaCyc, so a group may be only a fragment of its pathway.

reaction | equation | compartment | EC | gene rule | PMID
biotin-carboxyl-carrier-protein:carbon-dioxide ligase (ADP-forming) | ATP + H2CO3 + Holo-[carboxylase] <-> ADP + Phosphate + H+ + Carboxybiotin-carboxyl-carrier protein | cytosol | 6.3.4.14 | BA_4408 and BA_4409 | -
Dodecanoyl-[acyl-carrier protein]:malonyl-CoA C-acyltransferase(decarboxylating, oxoacyl- and enoyl-reducing) | NADH + 2 H+ + (2E)-Dodecenoyl-[acp] -> NAD + Dodecanoyl-ACP | cytosol | 1.3.1.9, 2.3.1.86 | BA_1232 | -
dodecanoyl-[acyl-carrier-protein]:malonyl-[acyl-carrier-protein] C-acyltransferase (decarboxylating) | Dodecanoyl-ACP + Malonyl-acyl-carrierprotein- -> CO2 + 3-oxotetradecanoyl-acp + ACP | cytosol | 2.3.1.179, 2.3.1.180, 2.3.1.41 | BA_1185 and BA_1184 and BA_1930 | -
(3R)-3-Hydroxytetradecanoyl-[acyl-carrier-protein]:NADP+ oxidoreductase | NADP + HMA <-> NADPH + 3-oxotetradecanoyl-acp | cytosol | 1.1.1.100, 2.3.1.85, 2.3.1.86 | BA_3610 and BA_3989 and BA_1958 and BA_4874 and BA_4233 | -
[Acyl-carrier-protein] acetyltransferase | CoA + H+ + hexadecanoyl-acp <-> Palmitoyl-CoA + ACP | cytosol | - | BA_3990 | -
Malonyl-CoA:[acyl-carrier-protein] S-malonyltransferase | H+ + Malonyl-CoA + ACP <-> CoA + Malonyl-acyl-carrierprotein- | cytosol | 2.3.1.39, 2.3.1.85, 2.3.1.86 | BA_3990 | -
butyryl-[acyl-carrier protein]:malonyl-[acyl-carrier-protein] C-acyltransferase (decarboxylating) | Butyryl-ACP + Malonyl-acyl-carrierprotein- -> CO2 + 3-Oxohexanoyl-[acp] + ACP | cytosol | 2.3.1.179, 2.3.1.180, 2.3.1.41 | BA_1184 and BA_1185 and BA_1930 | -
(3R)-3-Hydroxyhexanoyl-[acyl-carrier-protein]:NADP+ oxidoreductase | NADP + D-3-Hydroxyhexanoyl-[acp] <-> NADPH + 3-Oxohexanoyl-[acp] | cytosol | 1.1.1.100, 2.3.1.85, 2.3.1.86 | BA_3610 and BA_3989 and BA_1958 and BA_4874 and BA_4233 | -
acetyl-CoA:[acyl-carrier-protein] S-acetyltransferase | Acetyl-CoA + ACP <-> CoA + Acetyl-ACP | cytosol | 2.3.1.179, 2.3.1.180, 2.3.1.38 | BA_1184 and BA_1185 and BA_1930 | -
Acyl-[acyl-carrier-protein]:malonyl-[acyl-carrier-protein] C-acyltransferase (decarboxylating) | Malonyl-acyl-carrierprotein- + Acetyl-ACP -> CO2 + Acetoacetyl-ACP + ACP | cytosol | 2.3.1.179, 2.3.1.180, 2.3.1.41 | BA_1185 and BA_1184 and BA_1930 | -
(3R)-3-Hydroxybutanoyl-[acyl-carrier protein]:NADP+ oxidoreductase | NADP + (R)-3-Hydroxybutanoyl-[acyl-carrier protein] <-> NADPH + Acetoacetyl-ACP | cytosol | 1.1.1.100, 2.3.1.85, 2.3.1.86 | BA_3610 and BA_3989 and BA_1958 and BA_4874 and BA_4233 | -
hexanoyl-[acyl-carrier protein]:malonyl-[acyl-carrier-protein] C-acyltransferase (decarboxylating) | H+ + Hexanoyl-ACP + Malonyl-acyl-carrierprotein- -> CO2 + 3-oxooctanoyl-acp + ACP | cytosol | 2.3.1.179, 2.3.1.180, 2.3.1.41 | BA_1184 and BA_1185 and BA_1930 | -
(3R)-3-Hydroxyoctanoyl-[acyl-carrier-protein]:NADP+ oxidoreductase | NADP + (R)-3-Hydroxyoctanoyl-[acyl-carrier protein] <-> NADPH + H+ + 3-oxooctanoyl-acp | cytosol | 1.1.1.100, 2.3.1.85, 2.3.1.86 | BA_3610 and BA_3989 and BA_1958 and BA_4874 and BA_4233 | -
Decanoyl-[acyl-carrier protein]:malonyl-[acyl-carrier-protein] C-acyltransferase (decarboxylating) | Decanoyl-ACP + Malonyl-acyl-carrierprotein- -> CO2 + 3-oxododecanoyl-acp + ACP | cytosol | 2.3.1.179, 2.3.1.180, 2.3.1.41 | BA_1185 and BA_1184 and BA_1930 | -
(3R)-3-Hydroxydodecanoyl-[acyl-carrier-protein]:NADP+ oxidoreductase | NADP + D-3-Hydroxydodecanoyl-[acp] <-> NADPH + 3-oxododecanoyl-acp | cytosol | 1.1.1.100, 2.3.1.85, 2.3.1.86 | BA_3610 and BA_3989 and BA_1958 and BA_4874 and BA_4233 | -
Tetradecanoyl-[acyl-carrier protein]:malonyl-[acyl-carrier-protein] C-acyltransferase (decarboxylating) | Myristoyl-ACP + Malonyl-acyl-carrierprotein- -> CO2 + 3-oxohexadecanoyl-acp + ACP | cytosol | 2.3.1.179, 2.3.1.180, 2.3.1.41 | BA_1184 and BA_1185 and BA_1930 | -
(3R)-3-Hydroxypalmitoyl-[acyl-carrier-protein]:NADP+ oxidoreductase | NADP + R-3-hydroxypalmitoyl-acyl-carrierprotein- <-> NADPH + 3-oxohexadecanoyl-acp | cytosol | 1.1.1.100, 2.3.1.85, 2.3.1.86 | BA_3610 and BA_3989 and BA_1958 and BA_4874 and BA_4233 | -
Octanoyl-[acyl-carrier protein]:malonyl-[acyl-carrier-protein] C-acyltransferase (decarboxylating) | Octanoyl-ACP + Malonyl-acyl-carrierprotein- -> CO2 + 3-oxodecanoyl-acp + ACP | cytosol | 2.3.1.179, 2.3.1.180, 2.3.1.41 | BA_1185 and BA_1184 and BA_1930 | -
(3R)-3-Hydroxydecanoyl-[acyl-carrier-protein]:NADP+ oxidoreductase | NADP + (R)-3-Hydroxydecanoyl-[acyl-carrier protein] <-> NADPH + H+ + 3-oxodecanoyl-acp | cytosol | 1.1.1.100, 2.3.1.85, 2.3.1.86 | BA_3610 and BA_3989 and BA_1958 and BA_4874 and BA_4233 | -
Decanoyl-[acyl-carrier protein]:malonyl-CoA C-acyltransferase(decarboxylating, oxoacyl- and enoyl-reducing) | NADH + 2 H+ + (2E)-Decenoyl-[acp] -> NAD + Decanoyl-ACP | cytosol | 1.3.1.9, 2.3.1.86 | BA_1232 | -
Butyryl-[acyl-carrier protein]:malonyl-CoA C-acyltransferase(decarboxylating, oxoacyl- and enoyl-reducing) | NADH + 2 H+ + But-2-enoyl-[acyl-carrier protein] -> NAD + Butyryl-ACP | cytosol | 1.3.1.9, 2.3.1.86 | BA_1232 | -
rxn07579 | NADH + H+ + (2E)-Octadecenoyl-[acp] <-> NAD + Stearoyl-[acyl-carrier protein] | cytosol | 1.3.1.-, 1.3.1.9 | BA_1232 | -
fatty-acid--CoA ligase (hexadecenoate), peroxisomal | ATP + CoA + hexadecenoate -> PPi + AMP + Hexadecenoyl-CoA | cytosol | - | BA_1928 and BA_1091 and BA_0876 and BA_3473 and BA_3688 and BA_4763 | -
Octanoyl-[acyl-carrier protein]:malonyl-CoA C-acyltransferase(decarboxylating, oxoacyl- and enoyl-reducing) | NADH + H+ + (2E)-Octenoyl-[acp] -> NAD + Octanoyl-ACP | cytosol | 1.3.1.9, 2.3.1.86 | BA_1232 | -
Palmitate:CoA ligase (AMP-forming) | ATP + CoA + Palmitate -> PPi + AMP + H+ + Palmitoyl-CoA | cytosol | 6.2.1.3 | (BA_1928 and BA_1091 and BA_3473 and BA_0876 and BA_3688 and BA_4763) or BA_2553 | -
Acetyl-CoA:carbon-dioxide ligase (ADP-forming) | ATP + Acetyl-CoA + H2CO3 <-> ADP + Phosphate + H+ + Malonyl-CoA | cytosol | 6.4.1.2 | BA_0562 and BA_0490 | -
Hexadecanoyl-[acyl-carrier protein]:malonyl-CoA C-acyltransferase(decarboxylating, oxoacyl- and enoyl-reducing) | NADH + H+ + (2E)-Hexadecenoyl-[acp] -> NAD + hexadecanoyl-acp | cytosol | 1.3.1.9, 2.3.1.86 | BA_1232 | -
Tetradecanoyl-[acyl-carrier protein]:malonyl-CoA C-acyltransferase(decarboxylating, oxoacyl- and enoyl-reducing) | NADH + 2 H+ + (2E)-Tetradecenoyl-[acp] -> NAD + Myristoyl-ACP | cytosol | 1.3.1.9, 2.3.1.86 | BA_1232 | -
Hexanoyl-[acyl-carrier protein]:malonyl-CoA C-acyltransferase(decarboxylating, oxoacyl- and enoyl-reducing) | NADH + H+ + (2E)-Hexenoyl-[acp] -> NAD + Hexanoyl-ACP | cytosol | 1.3.1.9, 2.3.1.86 | BA_1232 | -

Genes: BA_1184, BA_1185, BA_1930, BA_4408, BA_4409, BA_1232, BA_3990, BA_3610, BA_3989, BA_1958, BA_4874, BA_4233, BA_1928, BA_1091, BA_0876, BA_3473, BA_3688, BA_4763, BA_2553, BA_0562, BA_0490